One subsystem of Path2Models BMID000000142373, a genome-scale metabolic model of Zymomonas mobilis subsp. mobilis ATCC 29191: 12 reactions and 12 genes.
The model assigns no subsystems; reactions are grouped by the KEGG pathway of their KEGG reaction, so a group may be only a fragment of its pathway. Arrows are two-way because the pipeline did not curate directions.

1. D-glucose-6-phosphate:NADP+ 1-oxidoreductase, EC 1.1.1.49
   H(+) + 6-O-phosphono-D-glucono-1,5-lactone + NADPH ⇌ NADP(+) + beta-D-glucose 6-phosphate(2-)  (intracellular)
   Genes: ZZ6_0881
   KEGG R00835, R02736

2. Isocitrate:NADP+ oxidoreductase (decarboxylating), EC 1.1.1.42
   CO(2) + 2-oxoglutarate + NADPH ⇌ NADP(+) + isocitrate(3-)  (intracellular)
   Genes: ZZ6_0721
   KEGG R00267

3. glutathione:NADP+ oxidoreductase, EC 1.6.4.2, 1.8.1.7
   H(+) + glutathione disulfide(2-) + NADPH ⇌ NADP(+) + 2 glutathione  (intracellular)
   Genes: ZZ6_0124
   KEGG R00115

4. gamma-L-glutamyl-L-cysteine:glycine ligase (ADP-forming), EC 6.3.2.3
   H(+) + glutathione + ADP + phosphate ⇌ glycine + ATP + L-gamma-glutamyl-L-cysteinate(1-)  (intracellular)
   Genes: ZZ6_1237
   KEGG R00497

5. L-glutamate:L-cysteine gamma-ligase (ADP-forming), EC 6.3.2.2
   H(+) + L-gamma-glutamyl-L-cysteinate(1-) + ADP + phosphate ⇌ ATP + L-cysteine zwitterion + L-glutamate  (intracellular)
   Genes: ZZ6_1544
   KEGG R00894

6. L-cysteinylglycine dipeptidase, EC 3.4.11.1, 3.4.11.2, 3.4.11.23, 3.4.13.-, 3.4.13.18, 3.4.13.3
   H2O + L-cysteinylglycine ⇌ glycine + L-cysteine zwitterion  (intracellular)
   Genes: ZZ6_0011 or ZZ6_1349 or ZZ6_0041 or ZZ6_0485
   KEGG R00899

7. R04951, EC 3.4.11.1, 3.4.11.2, 3.4.11.23, 3.4.13.-
   H2O + R-S-Cysteinylglycine ⇌ S-alkyl-L-cysteine + glycine  (intracellular)
   Genes: ZZ6_0011 or ZZ6_1349 or ZZ6_0041 or ZZ6_0485
   KEGG R04951

8. (5-Glutamyl)-peptide:amino-acid 5-glutamyltransferase, EC 2.3.2.2
   H2O + R-S-Glutathione ⇌ H(+) + R-S-Cysteinylglycine + L-glutamate  (intracellular)
   Genes: ZZ6_1691
   KEGG R03916

9. glutathione gamma-glutamylaminopeptidase, EC 2.3.2.2, 3.4.11.4, 3.4.19.13
   H2O + glutathione ⇌ L-cysteinylglycine + L-glutamate  (intracellular)
   Genes: ZZ6_1691
   KEGG R00494

10. glutathione:L-amino-acid 5-glutamyltransferase, EC 2.3.2.2
   H(+) + an L-amino acid + glutathione ⇌ 5-L-glutamyl amino acid + L-cysteinylglycine  (intracellular)
   Genes: ZZ6_1691
   KEGG R01262

11. RX:glutathione R-transferase, EC 2.5.1.18
   hexyl group + R-S-Glutathione ⇌ glutathione + RX  (intracellular)
   Genes: ZZ6_0208
   KEGG R03522

12. L-ornithine carboxy-lyase (putrescine-forming), EC 4.1.1.17
   H(+) + L-ornithinium(1+) ⇌ putrescine + CO(2)  (intracellular)
   Genes: ZZ6_0290
   KEGG R00670

Genes: ZZ6_0881, ZZ6_0290, ZZ6_0011, ZZ6_1349, ZZ6_0041, ZZ6_0485, ZZ6_1691, ZZ6_0721, ZZ6_1237, ZZ6_1544, ZZ6_0208, ZZ6_0124

Subsystem: Glutathione metabolism